SRR9220673.asm1 (Gibbons-Lab/2021_microbiome_course_data): Pentose phosphate pathway
Organism: an organism or community that the file does not name
14 reactions and 18 genes.
The model file names no subsystems; reactions are grouped by the subsystem or pathway that their identifiers have in BiGG, VMH, KEGG or MetaCyc, so a group may be only a fragment of its pathway.

reaction | equation | compartment | EC | gene rule | PMID
Glucose 6 phosphate isomerase | D-Glucose 6-phosphate ⇌ Beta D glucose 6 phosphate | cytosol | 5.1.3.15, 5.3.1.9 | k141_277_9 | -
Beta-D-Glucose-6-phosphate NADP+ 1-oxoreductase | Beta D glucose 6 phosphate + NADP+ → 6-phospho-D-glucono-1,5-lactone + H+ + NADPH | cytosol | 1.1.1.363, 1.1.1.49 | - | -
6-phosphogluconolactonase | 6-phospho-D-glucono-1,5-lactone + H2O → 6-Phospho-D-gluconate + H+ | cytosol | 3.1.1.31 | k141_153_72 or k141_322_13 | -
6-phosphogluconate dehydratase | 6-Phospho-D-gluconate → 2-Dehydro-3-deoxy-D-gluconate 6-phosphate + H2O | cytosol | 4.2.1.12 | k141_128_11 or k141_49_42 | -
2-dehydro-3-deoxy-phosphogluconate aldolase | 2-Dehydro-3-deoxy-D-gluconate 6-phosphate → Glyceraldehyde 3-phosphate + Pyruvate | cytosol | 4.1.2.14, 4.1.2.55 | - | -
Transaldolase | Glyceraldehyde 3-phosphate + Sedoheptulose 7-phosphate ⇌ D-Erythrose 4-phosphate + D-Fructose 6-phosphate | cytosol | 2.2.1.2 | k141_7_4 | -
Sedoheptulose 1,7-bisphosphate D-glyceraldehyde-3-phosphate-lyase | Sedoheptulose 1,7-bisphosphate ⇌ Dihydroxyacetone phosphate + D-Erythrose 4-phosphate | cytosol | 4.1.2.13 | k141_19_3 or k141_409_3 | -
Transketolase | D-Erythrose 4-phosphate + D-Xylulose 5-phosphate ⇌ D-Fructose 6-phosphate + Glyceraldehyde 3-phosphate | cytosol | 2.2.1.1 | k141_7_5 or k141_7_6 or (k141_7_5 and k141_7_6) | -
Transketolase | Alpha-D-Ribose 5-phosphate + D-Xylulose 5-phosphate ⇌ Glyceraldehyde 3-phosphate + Sedoheptulose 7-phosphate | cytosol | 2.2.1.1 | k141_7_5 or k141_7_6 or (k141_7_5 and k141_7_6) | -
Phosphofructokinase (s7p) | ATP + Sedoheptulose 7-phosphate → ADP + H+ + Sedoheptulose 1,7-bisphosphate | cytosol | 2.7.1.11 | k141_113_39 or k141_153_106 or k141_264_53 or (k141_107_11 and k141_153_106) | -
Sedoheptulose-bisphosphatase | H2O + Sedoheptulose 1,7-bisphosphate → Phosphate + Sedoheptulose 7-phosphate | cytosol | 3.1.3.11, 3.1.3.37 | k141_135_21 | -
PPM2_2 | 2-deoxy-alpha-D-ribose 1-phosphate → 2-Deoxy-D-ribose 5-phosphate + 2 H+ | cytosol | - | k141_205_21 | -
Ribose-5-phosphate isomerase | Alpha-D-Ribose 5-phosphate ⇌ D-Ribulose 5-phosphate | cytosol | 5.3.1.6 | k141_324_21 | -
Ribulose 5-phosphate 3-epimerase | D-Ribulose 5-phosphate ⇌ D-Xylulose 5-phosphate | cytosol | 5.1.3.1 | k141_143_28 | -

Genes: k141_128_11, k141_49_42, k141_19_3, k141_409_3, k141_277_9, k141_113_39, k141_153_106, k141_264_53, k141_107_11, k141_153_72, k141_322_13, k141_205_21, k141_143_28, k141_324_21, k141_135_21, k141_7_4, k141_7_5, k141_7_6